Nitrogen metabolism in Paenibacillus barengoltzii G22
Subsystem of AGORA 1.03 Paenibacillus barengoltzii G22, a genome-scale metabolic model of Paenibacillus barengoltzii G22. It holds 10 reactions and 10 genes.

reaction | equation | compartment | EC | gene rule | PMID
FDOXR: Ferredoxin--nitrite reductase (EC 1.7.7.1) | 6 Oxidized ferredoxin + 4 H2O + 2 Ammonium <=> 6 Reduced ferredoxin + 4 H+ + 2 Nitrite | cytosol | - | g.31355.CDS.3856 | -
OAZUROX: Reduced azurin oxygen oxidoreductase | H2O + Nitric oxide + Oxidized azurin <=> 2 H+ + Nitrite + Reduced azurin | cytosol | - | g.31355.CDS.1254 | -
NO2rDmq: NO-forming nitrite reductase, copper containing (Menaquinol) | 2 H+ [extracellular space] + Menaquinol 8 [cytosol] + 2 Nitrite [extracellular space] => 2 H2O [extracellular space] + Menaquinone 8 [cytosol] + 2 Nitric oxide [extracellular space] | several | - | 1235795.3.peg.1768 | -
NO2rDuq: NO-forming nitrite reductase, copper containing (Ubiquinol) | 2 H+ [extracellular space] + 2 Nitrite [extracellular space] + Ubiquinol-8 [cytosol] => 2 H2O [extracellular space] + 2 Nitric oxide [extracellular space] + Ubiquinone-8 [cytosol] | several | - | 1235795.3.peg.1768 | -
NODOx: nitric oxide dioxygenase | NADH + 2 Nitric oxide + 2 O2 => H+ + NAD+ + 2 Nitrate | cytosol | 1.14.12.17 | g.31355.CDS.1257 | -
NO3R1: Nitrate reductase (Ubiquinol-8) | 2 H+ [cytosol] + Nitrate [cytosol] + Ubiquinol-8 [cytosol] => H2O [cytosol] + 2 H+ [extracellular space] + Nitrite [cytosol] + Ubiquinone-8 [cytosol] | several | - | 1235795.3.peg.1629 and 1235795.3.peg.1630 and 1235795.3.peg.1631 and 1235795.3.peg.1632 | -
NO3R2: Nitrate reductase (Menaquinol-8) | 2 H+ [cytosol] + Menaquinol 8 [cytosol] + Nitrate [cytosol] => H2O [cytosol] + 2 H+ [extracellular space] + Menaquinone 8 [cytosol] + Nitrite [cytosol] | several | - | 1235795.3.peg.1629 and 1235795.3.peg.1630 and 1235795.3.peg.1631 and 1235795.3.peg.1632 | -
NTRARx: nitrate reductase NADH | H+ + NADH + Nitrate => H2O + NAD+ + Nitrite | cytosol | - | 1235795.3.peg.3362 and 1235795.3.peg.3363 | -
NTRARy: nitrate reductase NADPH | H+ + NADPH + Nitrate => H2O + NADP+ + Nitrite | cytosol | - | 1235795.3.peg.3362 and 1235795.3.peg.3363 | -
NODOy: nitric oxide dioxygenase | NADPH + 2 Nitric oxide + 2 O2 => H+ + NADP+ + 2 Nitrate | cytosol | 1.14.12.17 | g.31355.CDS.1257 | -